Steroid biosynthesis in Lacticaseibacillus paracasei subsp. paracasei Lpp48
Subsystem of Lactobacillus paracasei subsp. paracasei Lpp48 (Tjmoutinho/Lactobacillus), a genome-scale metabolic model of Lacticaseibacillus paracasei subsp. paracasei Lpp48. It holds 4 reactions and 1 gene.
The model file names no subsystems; reactions are grouped by the subsystem or pathway that their identifiers have in BiGG, VMH, KEGG or MetaCyc, so a group may be only a fragment of its pathway.

reaction | equation | compartment | EC | gene rule | PMID
rxn07312_c: rxn07312 | S-Adenosyl-L-methionine + Cycloartenol <=> S-Adenosyl-homocysteine + H+ + 24-Methylenecycloartanol | cytosol | 2.1.1.41 | 1256217_._3_._peg_._256 | -
rxn03063_c: S-Adenosyl-L-methionine:zymosterol C-methyltransferase | S-Adenosyl-L-methionine + Zymosterol <=> S-Adenosyl-homocysteine + H+ + Fecosterol | cytosol | 2.1.1.41 | 1256217_._3_._peg_._256 | -
rxn02290_c: (S)-2,3-Epoxysqualene mutase (cyclizing, lanosterol-forming) | Lanosterol => Squalene 2,3-oxide | cytosol | 5.4.99.7 | - | -
rxn02063_c: squalene,NADPH:oxygen oxidoreductase (2,3-epoxidizing) | H2O + NADP + Squalene 2,3-oxide => NADPH + O2 + H+ + Supraene | cytosol | 1.14.13.132, 1.14.99.7 | - | -